Phosphatidylcholine Biosynthesis PC(22:6(4Z,7Z,10Z,13Z,16Z,19Z)/20:4(8Z,11Z,14Z,17Z)) (SMP0014987, PW015858)

Organism: Homo sapiens
Category: Metabolic

Description:
Phosphatidylcholines (PC) are a class of phospholipids that incorporate a phosphocholine headgroup into a diacylglycerol backbone. They are the most abundant phospholipid in eukaryotic cell membranes and has both structural and signalling roles. In eukaryotes, there exist two phosphatidylcholine biosynthesis pathways: the Kennedy pathway and the methylation pathway. The Kennedy pathway begins with the direct phosphorylation of free choline into phosphocholine followed by conversion into CDP-choline and subsequently phosphatidylcholine. It is the major synthesis route in animals. The methylation pathway involves the 3 successive methylations of phosphatidylethanolamine to form phosphatidylcholine. The first reaction of the Kennedy pathway involves the cytosol-localized enzyme choline/ethanolamine kinase catalyzing the conversion of choline into phosphocholine. Second, choline-phosphate cytidylyltransferase, localized to the endoplasmic reticulum membrane, catalyzes the conversion of phosphocholine to CDP-choline. Last, choline/ethanolaminephosphotransferase catalyzes phosphatidylcholine biosynthesis from CDP-choline. It requires either magnesium or manganese ions as cofactors. A parallel Kennedy pathway forms phosphatidylethanolamine from ethanolamine - the only difference being a different enzyme, ethanolamine-phosphate cytidylyltransferase, catalyzing the second step. Phosphatidylethanolamine is also synthesized from phosphatidylserine in the mitochondrial membrane by phosphatidylserine decarboxylase. Phosphatidylethanolamine funnels into the methylation pathway in which phosphatidylethanolamine N-methyltransferase (PEMT) then catalyzes three sequential N-methylation steps to convert phosphatidylethanolamine to phosphatidylcholine. PEMT uses S-adenosyl-L-methionine as a methyl donor.

Proteins:
Phosphatidylethanolamine N-methyltransferase (PEMT, Q9UBM1); Phosphatidylserine decarboxylase proenzyme (PISD, Q9UG56); Ethanolamine-phosphate cytidylyltransferase (PCYT2, Q99447); Choline/ethanolaminephosphotransferase 1 (CEPT1, Q9Y6K0); Choline kinase alpha (CHKA, P35790); Choline-phosphate cytidylyltransferase A (PCYT1A, P49585)

Metabolites:
Adenosine diphosphate; Adenosine triphosphate; CDP-Choline; CDP-Ethanolamine; Carbon dioxide; Choline; Cytidine monophosphate; Cytidine triphosphate; DG(22:6(4Z,7Z,10Z,13Z,16Z,19Z)/20:4(8Z,11Z,14Z,17Z)/0:0); Ethanolamine; Hydrogen Ion; O-Phosphoethanolamine; PC(22:6(4Z,7Z,10Z,13Z,16Z,19Z)/20:4(8Z,11Z,14Z,17Z)); PE(22:6(4Z,7Z,10Z,13Z,16Z,19Z)/20:4(8Z,11Z,14Z,17Z)); PE-NMe(22:6(4Z,7Z,10Z,13Z,16Z,19Z)/20:4(8Z,11Z,14Z,17Z)); PE-NMe2(22:6(4Z,7Z,10Z,13Z,16Z,19Z)/20:4(8Z,11Z,14Z,17Z)); PS(22:6(4Z,7Z,10Z,13Z,16Z,19Z)/20:4(8Z,11Z,14Z,17Z)); Phosphorylcholine; Pyrophosphate; S-Adenosylhomocysteine; S-Adenosylmethionine

Reactions and transport:
1. Ethanolamine + Adenosine triphosphate => Adenosine diphosphate + Hydrogen Ion + O-Phosphoethanolamine; enzyme: Choline kinase alpha (CHKA); EC 2.7.1.82
2. Cytidine triphosphate + O-Phosphoethanolamine => CDP-Ethanolamine + Pyrophosphate; enzyme: Ethanolamine-phosphate cytidylyltransferase (PCYT2); EC 2.7.7.14
3. CDP-Ethanolamine + DG(22:6(4Z,7Z,10Z,13Z,16Z,19Z)/20:4(8Z,11Z,14Z,17Z)/0:0) => Cytidine monophosphate + PE(22:6(4Z,7Z,10Z,13Z,16Z,19Z)/20:4(8Z,11Z,14Z,17Z)); enzyme: Choline/ethanolaminephosphotransferase 1 (CEPT1)
4. S-Adenosylmethionine + PE(22:6(4Z,7Z,10Z,13Z,16Z,19Z)/20:4(8Z,11Z,14Z,17Z)) => S-Adenosylhomocysteine + PE-NMe(22:6(4Z,7Z,10Z,13Z,16Z,19Z)/20:4(8Z,11Z,14Z,17Z)); enzyme: Phosphatidylethanolamine N-methyltransferase (PEMT)
5. PE-NMe(22:6(4Z,7Z,10Z,13Z,16Z,19Z)/20:4(8Z,11Z,14Z,17Z)) + S-Adenosylmethionine => S-Adenosylhomocysteine + PE-NMe2(22:6(4Z,7Z,10Z,13Z,16Z,19Z)/20:4(8Z,11Z,14Z,17Z)); enzyme: Phosphatidylethanolamine N-methyltransferase (PEMT); EC 2.1.1.71
6. PE-NMe2(22:6(4Z,7Z,10Z,13Z,16Z,19Z)/20:4(8Z,11Z,14Z,17Z)) + S-Adenosylmethionine => S-Adenosylhomocysteine + PC(22:6(4Z,7Z,10Z,13Z,16Z,19Z)/20:4(8Z,11Z,14Z,17Z)); enzyme: Phosphatidylethanolamine N-methyltransferase (PEMT); EC 2.1.1.71
7. Choline + Adenosine triphosphate => Adenosine diphosphate + Phosphorylcholine; enzyme: Choline kinase alpha (CHKA)
8. Cytidine triphosphate + Phosphorylcholine => CDP-Choline + Pyrophosphate; enzyme: Choline-phosphate cytidylyltransferase A (PCYT1A); EC 2.7.7.15
9. CDP-Choline + DG(22:6(4Z,7Z,10Z,13Z,16Z,19Z)/20:4(8Z,11Z,14Z,17Z)/0:0) => Cytidine monophosphate + Hydrogen Ion + PC(22:6(4Z,7Z,10Z,13Z,16Z,19Z)/20:4(8Z,11Z,14Z,17Z)); enzyme: Choline/ethanolaminephosphotransferase 1 (CEPT1)
10. PS(22:6(4Z,7Z,10Z,13Z,16Z,19Z)/20:4(8Z,11Z,14Z,17Z)) => Carbon dioxide + PE(22:6(4Z,7Z,10Z,13Z,16Z,19Z)/20:4(8Z,11Z,14Z,17Z)); enzyme: Phosphatidylserine decarboxylase proenzyme (PISD)

References:
PMID 19915674, PMID 22791820, PMID 10893425, PMID 24387990, PMID 24387991, PMID 7918629, PMID 9083101, PMID 14702039